1,4-dimethylbenzene degradation to 4-methylbenzoate in an organism or community that the file does not name
Subsystem of C_beijerinckii_791 (DriesClose/Validation-PaRMMoSaHN), a genome-scale metabolic model of an organism or community that the file does not name. It holds 9 reactions and 8 genes.

reaction | equation | compartment | EC | gene rule | PMID
rxn00957_c0: 4-hydroxybenzaldehyde:NAD+ oxidoreductase | H2O + NAD + p-Hydroxybenzaldehyde <-> 2 H+ + NADH + 4-Hydroxybenzoate | cytosol | 1.2.1.64 | HFBJIN_04055 or HFBJIN_11770 or HFBJIN_13430 or HFBJIN_25270 | -
rxn01032_c0: Benzaldehyde:NAD+ oxidoreductase | H2O + NAD + Benzaldehyde <-> 2 H+ + NADH + Benzoate | cytosol | 1.2.1.29 | HFBJIN_04055 or HFBJIN_10130 or HFBJIN_11770 or HFBJIN_13430 or HFBJIN_25270 | -
rxn01597_c0: cyclohexanol:NAD+ oxidoreductase | H+ + NADH + Cyclohexanone <-> NAD + Hexalin | cytosol | 1.1.1.245 | HFBJIN_05825 | -
rxn01902_c0: Phenylethylalcohol:NAD+ oxidoreductase | NAD + 2-phenylethanol <-> H+ + NADH + alpha-Tolualdehyde | cytosol | 1.1.1.1 | HFBJIN_01535 or HFBJIN_08115 | -
rxn02996_c0: 4-Hydroxyphenylethanol:NAD+ oxidoreductase | NAD + Tyrosol <-> H+ + NADH + 4-Hydroxyphenylacetaldehyde | cytosol | 1.1.1.1 | HFBJIN_01535 or HFBJIN_08115 | -
rxn03601_c0: p-Methylbenzaldehyde:NADP+ oxidoreductase | H2O + NADP + p-Tolualdehyde <-> 2 H+ + NADPH + Toluate | cytosol | 1.2.1.7 | HFBJIN_04055 or HFBJIN_10130 or HFBJIN_11770 or HFBJIN_13430 or HFBJIN_25270 | -
rxn03934_c0: rxn03934 | H2O + NADP + o-Tolualdehyde <-> 2 H+ + NADPH + o-Toluate | cytosol | 1.2.1.7 | HFBJIN_04055 or HFBJIN_10130 or HFBJIN_11770 or HFBJIN_13430 or HFBJIN_25270 | -
rxn03935_c0: rxn03935 | H2O + NADP + m-Tolualdehyde <-> 2 H+ + NADPH + m-toluate | cytosol | 1.2.1.7 | HFBJIN_04055 or HFBJIN_10130 or HFBJIN_11770 or HFBJIN_13430 or HFBJIN_25270 | -
rxn07482_c0: 3-hydroxybenzaldehyde:NAD+ oxidoreductase | H2O + NAD + 3-Hydroxybenzaldehyde <-> 2 H+ + NADH + 3-Hydroxybenzoate | cytosol | 1.2.1.64 | HFBJIN_04055 or HFBJIN_11770 or HFBJIN_13430 or HFBJIN_25270 | -

Genes: HFBJIN_04055, HFBJIN_11770, HFBJIN_13430, HFBJIN_25270, HFBJIN_10130, HFBJIN_05825, HFBJIN_01535, HFBJIN_08115